Peptide metabolism in Bifidobacterium longum
Subsystem of Bifidobacterium longum longum ATCC 55813 (cgj-tang/MAMBO_MCMC_run), a genome-scale metabolic model of Bifidobacterium longum. It holds 15 reactions and 3 genes.
The model file names no subsystems; reactions are grouped by the subsystem or pathway that their identifiers have in BiGG, VMH, KEGG or MetaCyc, so a group may be only a fragment of its pathway.

reaction | equation | compartment | EC | gene rule | PMID
ALAASP1c: Hydrolysis of L-alanyl-L-aspartate | L-alanyl-L-aspartate + H2O <-> L-alanine + L-aspartate(1-) | cytosol | 3.4.11.23 | 0000000.0.peg.220 [g55] or 0000000.0.peg.220 [g55] or 0000000.0.peg.275 [g56] or 0000000.0.peg.742 [g57] | -
ALAGLN1c: Hydrolysis of L-alanyl-L-glutamine | L-alanyl-L-glutamine + H2O <-> L-alanine + L-glutamine | cytosol | 3.4.11.23 | 0000000.0.peg.220 [g55] or 0000000.0.peg.220 [g55] or 0000000.0.peg.275 [g56] or 0000000.0.peg.742 [g57] | -
ALAGLU1c: Hydrolysis of L-alanyl-L-glutamate | L-alanyl-L-glutamate + H2O <-> L-alanine + L-glutamate(1-) | cytosol | 3.4.11.23 | 0000000.0.peg.220 [g55] or 0000000.0.peg.220 [g55] or 0000000.0.peg.275 [g56] or 0000000.0.peg.742 [g57] | -
ALAGLY1c: Hydrolysis of L-alanylglycine | L-alanylglycine + H2O <-> L-alanine + Glycine | cytosol | 3.4.11.23 | 0000000.0.peg.220 [g55] or 0000000.0.peg.220 [g55] or 0000000.0.peg.275 [g56] or 0000000.0.peg.742 [g57] | -
ALAHIS1c: Hydrolysis of L-alanyl-L-histidine | L-alanyl-L-histidine + H2O <-> L-alanine + L-histidine | cytosol | 3.4.11.23 | 0000000.0.peg.220 [g55] or 0000000.0.peg.220 [g55] or 0000000.0.peg.275 [g56] or 0000000.0.peg.742 [g57] | -
ALALEU1c: Hydrolysis of L-alanyl-L-leucine | L-alanyl-L-leucine + H2O <-> L-alanine + L-leucine | cytosol | 3.4.11.23 | 0000000.0.peg.220 [g55] or 0000000.0.peg.220 [g55] or 0000000.0.peg.275 [g56] or 0000000.0.peg.742 [g57] | -
ALATHR1c: Hydrolysis of L-alanyl-L-threonine | L-alanyl-L-threonine + H2O <-> L-alanine + L-threonine | cytosol | 3.4.11.23 | 0000000.0.peg.220 [g55] or 0000000.0.peg.220 [g55] or 0000000.0.peg.275 [g56] or 0000000.0.peg.742 [g57] | -
METALA1c: Hydrolysis of L-methionyl-L-alanine | H2O + L-methionyl-L-alanine <-> L-alanine + L-methionine | cytosol | 3.4.11.23 | 0000000.0.peg.220 [g55] or 0000000.0.peg.220 [g55] or 0000000.0.peg.275 [g56] or 0000000.0.peg.742 [g57] | -
GLYMET1c: Hydrolysis of Glycyl-L-methionine | Glycyl-L-methionine + H2O <-> Glycine + L-methionine | cytosol | 3.4.11.23 | 0000000.0.peg.220 [g55] or 0000000.0.peg.220 [g55] or 0000000.0.peg.275 [g56] or 0000000.0.peg.742 [g57] | -
GLYASN1c: Hydrolysis of Glycyl-L-asparagine | Glycyl-L-asparagine + H2O <-> L-asparagine + Glycine | cytosol | 3.4.11.23 | 0000000.0.peg.220 [g55] or 0000000.0.peg.220 [g55] or 0000000.0.peg.275 [g56] or 0000000.0.peg.742 [g57] | -
GLYASP1c: Hydrolysis of Glycyl-L-aspartate | Glycyl-L-aspartate + H2O <-> L-aspartate(1-) + Glycine | cytosol | 3.4.11.23 | 0000000.0.peg.220 [g55] or 0000000.0.peg.220 [g55] or 0000000.0.peg.275 [g56] or 0000000.0.peg.742 [g57] | -
GLYGLN1c: Hydrolysis of Glycyl-L-glutamine | Glycyl-L-glutamine + H2O <-> L-glutamine + Glycine | cytosol | 3.4.11.23 | 0000000.0.peg.220 [g55] or 0000000.0.peg.220 [g55] or 0000000.0.peg.275 [g56] or 0000000.0.peg.742 [g57] | -
GLYGLU1c: Hydrolysis of Glycyl-L-glutamate | Glycyl-L-glutamate + H2O <-> L-glutamate(1-) + Glycine | cytosol | 3.4.11.23 | 0000000.0.peg.220 [g55] or 0000000.0.peg.220 [g55] or 0000000.0.peg.275 [g56] or 0000000.0.peg.742 [g57] | -
GLYTYR1c: Hydrolysis of Glycyl-L-tyrosine | Glycyl-L-tyrosine + H2O <-> Glycine + L-tyrosine | cytosol | 3.4.11.23 | 0000000.0.peg.220 [g55] or 0000000.0.peg.220 [g55] or 0000000.0.peg.275 [g56] or 0000000.0.peg.742 [g57] | -
AMPTASEGC: Gly-Cys aminopeptidase | Gly-Cys + H2O -> L-cysteine + Glycine | cytosol | - | 0000000.0.peg.220 [g55] or 0000000.0.peg.220 [g55] or 0000000.0.peg.275 [g56] or 0000000.0.peg.742 [g57] | -

Genes: 0000000.0.peg.220, 0000000.0.peg.275, 0000000.0.peg.742